Glycerophospholipid metabolism in Escherichia coli KTE161 (part 1 of 2)
Subsystem of AGORA2 Escherichia coli KTE161, a genome-scale metabolic model of Escherichia coli KTE161, version 2.01. It holds 205 reactions and 74 genes.

reaction | equation | compartment | EC | gene rule | PMID
2-Acyl-1-(1-alkenyl)-sn-glycero-3-phosphate hydrolase | 2-Acyl-1-(1-Alkenyl)-Sn-Glycero-3-Phosphate + Water <-> 1-Alkenyl-2-acylglycerol + 2 proton + hydrogenphosphate | cytosol | - | WP_001373153.1 | -
CDPcholine:1-alkenyl-2-acylglycerol cholinephosphotransferase | 1-Alkenyl-2-acylglycerol + CDPcholine <-> Choline plasmalogen + CMP + proton | cytosol | - | WP_001333061.1 | -
Acetyl-CoA:1-alkyl-sn-glycero-3-phosphate 2-O-acetyltransferase | 1-alkyl-sn-glycerol 3-phosphate(1-) + Acetyl-CoA + proton <-> 2-Acetyl-1-alkyl-sn-glycero-3-phosphate + Coenzyme A | cytosol | - | WP_000989419.1 or A31G_RS04235 | -
14-methyl-hexa-decanoyl-ACP[acyl-carrier-protein] transferase | 14-methyl-hexa-decanoyl-ACP + Coenzyme A <-> acyl carrier protein + fa12coa,Anteiso-C17:0 CoA Anteisoheptadecanoyl-CoA | cytosol | 2.3.1.180 | A31G_RS07450 | -
2-methylbutanoyl-CoA[acyl-carrier-protein] transferase | 2-methylbutanoyl-CoA(4-) + acyl carrier protein <-> 2-methylbutanoyl-ACP,2-methylbutyryl-ACP + Coenzyme A | cytosol | 2.3.1.180 | A31G_RS07450 | -
12-methyl-tetra-decanoyl-ACP[acyl-carrier-protein] transferase | 12-methyl-tetra-decanoyl-ACP + Coenzyme A <-> acyl carrier protein + fa4coa,Anteiso-C15:0 CoA Anteisopentadecanoyl-CoA | cytosol | 2.3.1.180 | A31G_RS07450 | -
2-methylpropionyl-CoA[acyl-carrier-protein] transferase | acyl carrier protein + isobutyryl-CoA(4-) <-> 2-methylpropionyl-ACP,isobutyryl-ACP + Coenzyme A | cytosol | 2.3.1.180 | A31G_RS07450 | -
14-methyl-pentadecanoyl-ACP[acyl-carrier-protein] transferase | 14-methyl-pentadecanoyl-ACP + Coenzyme A <-> acyl carrier protein + fa6coa,Iso-C16:0 CoA Isohexadecanoyl-CoA | cytosol | 2.3.1.180 | A31G_RS07450 | -
15-methyl-hexa-decanoyl-ACP[acyl-carrier-protein] transferase | 15-methyl-hexa-decanoyl-ACP + Coenzyme A <-> acyl carrier protein + fa11coa, Iso-C17:0 CoA Isoheptadecanoyl-CoA | cytosol | 2.3.1.180 | A31G_RS07450 | -
13-methyl-tetra-decanoyl-ACP[acyl-carrier-protein] transferase | 13-methyl-tetra-decanoyl-ACP + Coenzyme A <-> acyl carrier protein + fa3coa,Iso-C15:0 CoA Isopentadecanoyl-CoA | cytosol | 2.3.1.180 | A31G_RS07450 | -
12-methyl-tridecanoyl-ACP[acyl-carrier-protein] transferase | 12-methyl-tridecanoyl-ACP + Coenzyme A <-> acyl carrier protein + fa1coa,Iso-C14:0 CoA Isotetradecanoyl-CoA | cytosol | 2.3.1.180 | A31G_RS07450 | -
3-methylbutanoyl-CoA[acyl-carrier-protein] transferase | acyl carrier protein + Isovaleryl-CoA <-> 3-methylbutanoyl-ACP,isovaleryl-ACP + Coenzyme A | cytosol | 2.3.1.180 | A31G_RS07450 | -
hexadecanoyl-ACP[acyl-carrier-protein] transferase | Coenzyme A + Palmitoyl-ACP (n-C16:0ACP) <-> acyl carrier protein + Palmitoyl-CoA (n-C16:0CoA) | cytosol | 2.3.1.180 | A31G_RS07450 | -
stearyl-ACP[acyl-carrier-protein] transferase | Coenzyme A + Octadecanoyl-ACP (n-C18:0ACP) <-> acyl carrier protein + Stearoyl-CoA (n-C18:0CoA) | cytosol | 2.3.1.180 | A31G_RS07450 | -
tetradecanoyl-ACP[acyl-carrier-protein] transferase | Coenzyme A + Myristoyl-ACP (n-C14:0ACP) <-> acyl carrier protein + Tetradecanoyl-CoA (n-C14:0CoA) | cytosol | 2.3.1.180 | A31G_RS07450 | -
myristoyl-1-acylglycerol-3-phosphate O-acyltransferase | 1-tetradecanoyl-sn-glycerol 3-phosphate + Tetradecanoyl-CoA (n-C14:0CoA) -> Coenzyme A + 1,2-ditetradecanoyl-sn-glycerol 3-phosphate | cytosol | 2.3.1.51 | WP_000965722.1 or A31G_RS20430 | -
CDP-diacylglycerol synthetase (n-C14:0) | CTP + proton + 1,2-ditetradecanoyl-sn-glycerol 3-phosphate -> CDP-1,2-ditetradecanoylglycerol + Diphosphate | cytosol | 2.7.7.41 | WP_000922446.1 or A31G_RS05915 or A31G_RS12485 | -
CDP-Diacylglycerol pyrophostatase (n-C14:0) | CDP-1,2-ditetradecanoylglycerol + Water -> CMP + 2 proton + 1,2-ditetradecanoyl-sn-glycerol 3-phosphate | cytosol | 3.6.1.26 | WP_001326656.1 or A31G_RS15925 | -
Phosphatidylglycerol synthase (n-C14:0) | CDP-1,2-ditetradecanoylglycerol + Glycerol 3-phosphate -> CMP + proton + Phosphatidylglycerophosphate (ditetradecanoyl, n-C14:0) | cytosol | 2.7.8.5 | A31G_RS03420 or WP_001160187.1 or A31G_RS05920 | -
phosphatidylglycerol phosphate phosphatase (n-C14:0) | Water + Phosphatidylglycerophosphate (ditetradecanoyl, n-C14:0) -> Phosphatidylglycerol (ditetradecanoyl, n-C14:0) + hydrogenphosphate | cytosol | 3.1.3.27 | (A31G_RS10910 or WP_000154044.1) or (A31G_RS06410 or WP_001256538.1) | -
myristoyl-cardiolipin synthase | 2 Phosphatidylglycerol (ditetradecanoyl, n-C14:0) <-> cardiolipin (tetratetradecanoyl, n-C14:0) + Glycerol | cytosol | 2.7.8.- | A31G_RS06780 or A31G_RS09100 | -
palmitoyl-cardiolipin synthase | 2 Phosphatidylglycerol (dihexadecanoyl, n-C16:0) <-> cardiolipin (tetrahexadecanoyl, n-C16:0) + Glycerol | cytosol | 2.7.8.- | A31G_RS06780 or A31G_RS09100 | -
stearoyl-cardiolipin synthase | 2 Phosphatidylglycerol (dioctadecanoyl, n-C18:0) <-> cardiolipin (tetraoctadecanoyl, n-C18:0) + Glycerol | cytosol | 2.7.8.- | A31G_RS06780 or A31G_RS09100 | -
anteisopentadecanoyl-cardiolipin synthase | 2 Phosphatidylglycerol (12-methyl-tetradecanoyl, anteiso-C15) <-> cardiolipin (12-methyl-tetradecanoyl, anteiso-C15) + Glycerol | cytosol | 2.7.8.- | A31G_RS09100 or A31G_RS06780 | -
anteisoheptadecanoyl-cardiolipin synthase | 2 Phosphatidylglycerol (14-methyl-hexadecanoyl, anteiso-C17) <-> cardiolipin (14-methyl-hexadecanoyl, anteiso-C17) + Glycerol | cytosol | 2.7.8.- | A31G_RS06780 or A31G_RS09100 | -
isotetradecanoyl-cardiolipin synthase | 2 Phosphatidylglycerol (12-methyltridecanoyl, iso-C14) <-> cardiolipin (12-methyl-tridecanoyl, iso-C14) + Glycerol | cytosol | 2.7.8.- | A31G_RS06780 or A31G_RS09100 | -
isopentadecanoyl-cardiolipin synthase | 2 Phosphatidylglycerol (13-methyltetradecanoyl, iso-C15) <-> cardiolipin (13-methyl-tetradecanoyl, iso-C15) + Glycerol | cytosol | 2.7.8.- | A31G_RS06780 or A31G_RS09100 | -
isohexadecanoyl-cardiolipin synthase | 2 Phosphatidylglycerol (14-methylpentadecanoyl, iso-C16) <-> cardiolipin (14-methyl-pentadecanoyl, iso-C16) + Glycerol | cytosol | 2.7.8.- | A31G_RS06780 or A31G_RS09100 | -
isoheptadecanoyl-cardiolipin synthase | 2 Phosphatidylglycerol (15-methyl-hexadecanoyl, iso-C17) <-> cardiolipin (15-methyl-hexadecanoyl, iso-C17) + Glycerol | cytosol | 2.7.8.- | A31G_RS09100 or A31G_RS06780 | -
Glycerol dehydrogenase | Glycerol + Nicotinamide adenine dinucleotide -> glycerone + proton + Nicotinamide adenine dinucleotide - reduced | cytosol | 1.1.1.6 | (A31G_RS09975 or A31G_RS15790 or WP_000374004.1) or (A31G_RS09975 or A31G_RS15790 or WP_000374004.1) | -
Glycerol Kinase | ATP + Glycerol -> ADP + Glycerol 3-phosphate + proton | cytosol | 2.7.1.30 | A31G_RS15885 or WP_000136788.1 | -
glycerol-3-phosphate acyltransferase (C12:0) | Dodecanoyl-ACP (n-C12:0ACP) + Glycerol 3-phosphate -> 1-acyl-sn-glycerol 3-phosphate(2-) + acyl carrier protein | cytosol | 2.3.1.15 | (A31G_RS15315 or WP_001272796.1) or (A31G_RS07460 and A31G_RS20625) | -
1-tetradecanoyl-sn-glycerol 3-phosphate O-acyltransferase (n-C12:0) | 1-acyl-sn-glycerol 3-phosphate(2-) + Dodecanoyl-ACP (n-C12:0ACP) -> acyl carrier protein + 1,2-didodecanoyl-sn-glycerol 3-phosphate | cytosol | 2.3.1.51 | A31G_RS20430 or WP_000965722.1 | -
CDP-diacylglycerol synthetase (n-C12:0) | CTP + proton + 1,2-didodecanoyl-sn-glycerol 3-phosphate -> CDP-1,2-didodecanoylglycerol + Diphosphate | cytosol | 2.7.7.41 | WP_000922446.1 or A31G_RS05915 or A31G_RS12485 | -
CDP-Diacylglycerol pyrophostatase (n-C12:0) | CDP-1,2-didodecanoylglycerol + Water -> CMP + 2 proton + 1,2-didodecanoyl-sn-glycerol 3-phosphate | cytosol | 3.6.1.26 | A31G_RS15925 or WP_001326656.1 | -
Phosphatidylglycerol synthase (n-C12:0) | CDP-1,2-didodecanoylglycerol + Glycerol 3-phosphate -> CMP + proton + Phosphatidylglycerophosphate (didodecanoyl, n-C12:0) | cytosol | 2.7.8.5 | A31G_RS05920 or A31G_RS03420 or WP_001160187.1 | -
phosphatidylglycerol phosphate phosphatase (n-C14:0) | Water + Phosphatidylglycerophosphate (didodecanoyl, n-C12:0) -> Phosphatidylglycerol (didodecanoyl, n-C12:0) + hydrogenphosphate | cytosol | 3.1.3.27 | (WP_000154044.1 or A31G_RS10910) or (A31G_RS06410 or WP_001256538.1) | -
Phosphatidylserine syntase (n-C12:0) | CDP-1,2-didodecanoylglycerol + L-serine -> CMP + proton + phosphatidylserine (didodecanoyl, n-C12:0) | cytosol | 2.7.8.8 | A31G_RS00035 | -
Phosphatidylserine decarboxylase (n-C12:0) | proton + phosphatidylserine (didodecanoyl, n-C12:0) -> Carbon dioxide + phosphatidylethanolamine (didodecanoyl, n-C12:0) | cytosol | 4.1.1.65 | A31G_RS14695 | -
Lysophospholipase L1 (2-acylglycerophosphotidate, n-C12:0) | 1-acyl-sn-glycerol 3-phosphate(2-) + Water -> laurate + Glycerol 3-phosphate + proton | cytosol | 3.1.1.5 | WP_000487654.1 or A31G_RS16360 | -
glycerol-3-phosphate acyltransferase (C14:0) | Glycerol 3-phosphate + Myristoyl-ACP (n-C14:0ACP) -> 1-tetradecanoyl-sn-glycerol 3-phosphate + acyl carrier protein | cytosol | 2.3.1.15 | (WP_001272796.1 or A31G_RS15315) or (A31G_RS07460 and A31G_RS20625) | -
1-tetradecanoyl-sn-glycerol 3-phosphate O-acyltransferase (n-C14:0) | 1-tetradecanoyl-sn-glycerol 3-phosphate + Myristoyl-ACP (n-C14:0ACP) -> acyl carrier protein + 1,2-ditetradecanoyl-sn-glycerol 3-phosphate | cytosol | 2.3.1.51 | A31G_RS20430 or WP_000965722.1 | -
Lysophospholipase L1 (2-acylglycerophosphotidate, n-C14:0) | 1-tetradecanoyl-sn-glycerol 3-phosphate + Water -> Glycerol 3-phosphate + proton + tetradecanoate (n-C14:0) | cytosol | 3.1.1.5 | WP_000487654.1 or A31G_RS16360 | -
glycerol-3-phosphate acyltransferase (C14:1) | Glycerol 3-phosphate + cis-tetradec-7-enoyl-[acyl-carrier protein] (n-C14:1) -> 1-tetradec-7-enoyl-sn-glycerol 3-phosphate + acyl carrier protein | cytosol | 2.3.1.15 | (WP_001272796.1 or A31G_RS15315) or (A31G_RS20625 and A31G_RS07460) | -
1-tetradec-7-enoyl-sn-glycerol 3-phosphate O-acyltransferase (n-C14:1) | 1-tetradec-7-enoyl-sn-glycerol 3-phosphate + cis-tetradec-7-enoyl-[acyl-carrier protein] (n-C14:1) -> acyl carrier protein + 1,2-ditetradec-7-enoyl-sn-glycerol 3-phosphate | cytosol | 2.3.1.51 | A31G_RS20430 or WP_000965722.1 | -
CDP-diacylglycerol synthetase (n-C14:1) | CTP + proton + 1,2-ditetradec-7-enoyl-sn-glycerol 3-phosphate -> CDP-1,2-ditetradec-7-enoylglycerol + Diphosphate | cytosol | 2.7.7.41 | WP_000922446.1 or A31G_RS12485 or A31G_RS05915 | -
CDP-Diacylglycerol pyrophostatase (n-C14:1) | CDP-1,2-ditetradec-7-enoylglycerol + Water -> CMP + 2 proton + 1,2-ditetradec-7-enoyl-sn-glycerol 3-phosphate | cytosol | 3.6.1.26 | WP_001326656.1 or A31G_RS15925 | -
Phosphatidylglycerol synthase (n-C14:1) | CDP-1,2-ditetradec-7-enoylglycerol + Glycerol 3-phosphate -> CMP + proton + Phosphatidylglycerophosphate (ditetradec-7-enoyl, n-C14:1) | cytosol | 2.7.8.5 | A31G_RS05920 or A31G_RS03420 or WP_001160187.1 | -
phosphatidylglycerol phosphate phosphatase (n-C14:1) | Water + Phosphatidylglycerophosphate (ditetradec-7-enoyl, n-C14:1) -> Phosphatidylglycerol (ditetradec-7-enoyl, n-C14:1) + hydrogenphosphate | cytosol | 3.1.3.27 | (A31G_RS10910 or WP_000154044.1) or (WP_001256538.1 or A31G_RS06410) | -
Phosphatidylserine syntase (n-C14:1) | CDP-1,2-ditetradec-7-enoylglycerol + L-serine -> CMP + proton + phosphatidylserine (ditetradec-7-enoyl, n-C14:1) | cytosol | 2.7.8.8 | A31G_RS00035 | -
Phosphatidylserine decarboxylase (n-C14:1) | proton + phosphatidylserine (ditetradec-7-enoyl, n-C14:1) -> Carbon dioxide + phosphatidylethanolamine (ditetradec-7-enoyl, n-C14:1) | cytosol | 4.1.1.65 | A31G_RS14695 | -
Lysophospholipase L1 (2-acylglycerophosphotidate, n-C14:1) | 1-tetradec-7-enoyl-sn-glycerol 3-phosphate + Water -> Glycerol 3-phosphate + proton + tetradecenoate (n-C14:1) | cytosol | 3.1.1.5 | A31G_RS16360 or WP_000487654.1 | -
glycerol-3-phosphate acyltransferase (C16:0) | Glycerol 3-phosphate + Palmitoyl-ACP (n-C16:0ACP) -> 1-hexadecanoyl-sn-glycerol 3-phosphate + acyl carrier protein | cytosol | 2.3.1.15 | (WP_001272796.1 or A31G_RS15315) or (A31G_RS20625 and A31G_RS07460) | -
palmitoyl-1-acylglycerol-3-phosphate O-acyltransferase | 1-hexadecanoyl-sn-glycerol 3-phosphate + Palmitoyl-CoA (n-C16:0CoA) -> Coenzyme A + 1,2-dihexadecanoyl-sn-glycerol 3-phosphate | cytosol | 2.3.1.51 | A31G_RS20430 or WP_000965722.1 | -
CDP-diacylglycerol synthetase (n-C16:0) | CTP + proton + 1,2-dihexadecanoyl-sn-glycerol 3-phosphate -> CDP-1,2-dihexadecanoylglycerol + Diphosphate | cytosol | 2.7.7.41 | WP_000922446.1 or A31G_RS12485 or A31G_RS05915 | -
CDP-Diacylglycerol pyrophostatase (n-C16:0) | CDP-1,2-dihexadecanoylglycerol + Water -> CMP + 2 proton + 1,2-dihexadecanoyl-sn-glycerol 3-phosphate | cytosol | 3.6.1.26 | WP_001326656.1 or A31G_RS15925 | -
Phosphatidylglycerol synthase (n-C16:0) | CDP-1,2-dihexadecanoylglycerol + Glycerol 3-phosphate -> CMP + proton + Phosphatidylglycerophosphate (dihexadecanoyl, n-C16:0) | cytosol | 2.7.8.5 | WP_001160187.1 or A31G_RS03420 or A31G_RS05920 | -
phosphatidylglycerol phosphate phosphatase (n-C16:0) | Water + Phosphatidylglycerophosphate (dihexadecanoyl, n-C16:0) -> Phosphatidylglycerol (dihexadecanoyl, n-C16:0) + hydrogenphosphate | cytosol | 3.1.3.27 | (WP_000154044.1 or A31G_RS10910) or (WP_001256538.1 or A31G_RS06410) | -
Phosphatidylserine syntase (n-C16:0) | CDP-1,2-dihexadecanoylglycerol + L-serine -> CMP + proton + phosphatidylserine (dihexadecanoyl, n-C16:0) | cytosol | 2.7.8.8 | A31G_RS00035 | -
Phosphatidylserine decarboxylase (n-C16:0) | proton + phosphatidylserine (dihexadecanoyl, n-C16:0) -> Carbon dioxide + phosphatidylethanolamine (dihexadecanoyl, n-C16:0) | cytosol | 4.1.1.65 | A31G_RS14695 | -
1-hexadecanoyl-sn-glycerol 3-phosphate O-acyltransferase (n-C16:0) | 1-hexadecanoyl-sn-glycerol 3-phosphate + Palmitoyl-ACP (n-C16:0ACP) -> acyl carrier protein + 1,2-dihexadecanoyl-sn-glycerol 3-phosphate | cytosol | 2.3.1.51 | WP_000965722.1 or A31G_RS20430 | -
Lysophospholipase L1 (2-acylglycerophosphotidate, n-C16:0) | 1-hexadecanoyl-sn-glycerol 3-phosphate + Water -> Glycerol 3-phosphate + proton + Hexadecanoate (n-C16:0) | cytosol | 3.1.1.5 | A31G_RS16360 or WP_000487654.1 | -
glycerol-3-phosphate acyltransferase (C16:1) | Glycerol 3-phosphate + cis-hexadec-9-enoyl-[acyl-carrier protein] (n-C16:1) -> 1-hexadec-9-enoyl-sn-glycerol 3-phosphate + acyl carrier protein | cytosol | 2.3.1.15 | (A31G_RS15315 or WP_001272796.1) or (A31G_RS07460 and A31G_RS20625) | -
1-hexadec-7-enoyl-sn-glycerol 3-phosphate O-acyltransferase (n-C16:1) | 1-hexadec-9-enoyl-sn-glycerol 3-phosphate + cis-hexadec-9-enoyl-[acyl-carrier protein] (n-C16:1) -> acyl carrier protein + 1,2-dihexadec-9-enoyl-sn-glycerol 3-phosphate | cytosol | 2.3.1.51 | A31G_RS20430 or WP_000965722.1 | -
CDP-diacylglycerol synthetase (n-C16:1) | CTP + proton + 1,2-dihexadec-9-enoyl-sn-glycerol 3-phosphate -> CDP-1,2-dihexadec-9-enoylglycerol + Diphosphate | cytosol | 2.7.7.41 | A31G_RS05915 or A31G_RS12485 or WP_000922446.1 | -
CDP-Diacylglycerol pyrophostatase (n-C16:1) | CDP-1,2-dihexadec-9-enoylglycerol + Water -> CMP + 2 proton + 1,2-dihexadec-9-enoyl-sn-glycerol 3-phosphate | cytosol | 3.6.1.26 | A31G_RS15925 or WP_001326656.1 | -
Phosphatidylglycerol synthase (n-C16:1) | CDP-1,2-dihexadec-9-enoylglycerol + Glycerol 3-phosphate -> CMP + proton + Phosphatidylglycerophosphate (dihexadec-9-enoyl, n-C16:1) | cytosol | 2.7.8.5 | A31G_RS03420 or WP_001160187.1 or A31G_RS05920 | -
phosphatidylglycerol phosphate phosphatase (n-C16:1) | Water + Phosphatidylglycerophosphate (dihexadec-9-enoyl, n-C16:1) -> Phosphatidylglycerol (dihexadec-9-enoyl, n-C16:1) + hydrogenphosphate | cytosol | 3.1.3.27 | (A31G_RS10910 or WP_000154044.1) or (A31G_RS06410 or WP_001256538.1) | -
Phosphatidylserine syntase (n-C16:1) | CDP-1,2-dihexadec-9-enoylglycerol + L-serine -> CMP + proton + phosphatidylserine (dihexadec-9-enoyl, n-C16:1) | cytosol | 2.7.8.8 | A31G_RS00035 | -
Phosphatidylserine decarboxylase (n-C16:1) | proton + phosphatidylserine (dihexadec-9-enoyl, n-C16:1) -> Carbon dioxide + phosphatidylethanolamine (dihexadec-9enoyl, n-C16:1) | cytosol | 4.1.1.65 | A31G_RS14695 | -
Lysophospholipase L1 (2-acylglycerophosphotidate, n-C16:1) | 1-hexadec-9-enoyl-sn-glycerol 3-phosphate + Water -> Glycerol 3-phosphate + proton + Hexadecenoate (n-C16:1) | cytosol | 3.1.1.5 | A31G_RS16360 or WP_000487654.1 | -
glycerol-3-phosphate acyltransferase (C18:0) | Glycerol 3-phosphate + Octadecanoyl-ACP (n-C18:0ACP) -> 1-octadecanoyl-sn-glycerol 3-phosphate + acyl carrier protein | cytosol | 2.3.1.15 | (A31G_RS15315 or WP_001272796.1) or (A31G_RS07460 and A31G_RS20625) | -
stearoyl-1-acylglycerol-3-phosphate O-acyltransferase | 1-octadecanoyl-sn-glycerol 3-phosphate + Stearoyl-CoA (n-C18:0CoA) -> Coenzyme A + 1,2-dioctadecanoyl-sn-glycerol 3-phosphate | cytosol | 2.3.1.51 | A31G_RS20430 or WP_000965722.1 | -
CDP-diacylglycerol synthetase (n-C18:0) | CTP + proton + 1,2-dioctadecanoyl-sn-glycerol 3-phosphate -> CDP-1,2-dioctadecanoylglycerol + Diphosphate | cytosol | 2.7.7.41 | WP_000922446.1 or A31G_RS05915 or A31G_RS12485 | -
CDP-Diacylglycerol pyrophostatase (n-C18:0) | CDP-1,2-dioctadecanoylglycerol + Water -> CMP + 2 proton + 1,2-dioctadecanoyl-sn-glycerol 3-phosphate | cytosol | 3.6.1.26 | A31G_RS15925 or WP_001326656.1 | -
Phosphatidylglycerol synthase (n-C18:0) | CDP-1,2-dioctadecanoylglycerol + Glycerol 3-phosphate -> CMP + proton + Phosphatidylglycerophosphate (dioctadecanoyl, n-C18:0) | cytosol | 2.7.8.5 | A31G_RS05920 or WP_001160187.1 or A31G_RS03420 | -
phosphatidylglycerol phosphate phosphatase (n-C18:0) | Water + Phosphatidylglycerophosphate (dioctadecanoyl, n-C18:0) -> Phosphatidylglycerol (dioctadecanoyl, n-C18:0) + hydrogenphosphate | cytosol | 3.1.3.27 | (A31G_RS10910 or WP_000154044.1) or (WP_001256538.1 or A31G_RS06410) | -
Phosphatidylserine syntase (n-C18:0) | CDP-1,2-dioctadecanoylglycerol + L-serine -> CMP + proton + phosphatidylserine (dioctadecanoyl, n-C18:0) | cytosol | 2.7.8.8 | A31G_RS00035 | -
Phosphatidylserine decarboxylase (n-C18:0) | proton + phosphatidylserine (dioctadecanoyl, n-C18:0) -> Carbon dioxide + phosphatidylethanolamine (dioctadecanoyl, n-C18:0) | cytosol | 4.1.1.65 | A31G_RS14695 | -
1-octadecanoyl-sn-glycerol 3-phosphate O-acyltransferase (n-C18:0) | 1-octadecanoyl-sn-glycerol 3-phosphate + Octadecanoyl-ACP (n-C18:0ACP) -> acyl carrier protein + 1,2-dioctadecanoyl-sn-glycerol 3-phosphate | cytosol | 2.3.1.51 | A31G_RS20430 or WP_000965722.1 | -
Lysophospholipase L1 (2-acylglycerophosphotidate, n-C18:0) | 1-octadecanoyl-sn-glycerol 3-phosphate + Water -> Glycerol 3-phosphate + proton + octadecanoate (n-C18:0) | cytosol | 3.1.1.5 | A31G_RS16360 or WP_000487654.1 | -
glycerol-3-phosphate acyltransferase (C18:1) | Glycerol 3-phosphate + cis-octadec-11-enoyl-[acyl-carrier protein] (n-C18:1) -> 1-octadec-11-enoyl-sn-glycerol 3-phosphate + acyl carrier protein | cytosol | 2.3.1.15 | (WP_001272796.1 or A31G_RS15315) or (A31G_RS20625 and A31G_RS07460) | -
1-octadec-7-enoyl-sn-glycerol 3-phosphate O-acyltransferase (n-C18:1) | 1-octadec-11-enoyl-sn-glycerol 3-phosphate + cis-octadec-11-enoyl-[acyl-carrier protein] (n-C18:1) -> acyl carrier protein + 1,2-dioctadec-11-enoyl-sn-glycerol 3-phosphate | cytosol | 2.3.1.51 | WP_000965722.1 or A31G_RS20430 | -
CDP-diacylglycerol synthetase (n-C18:1) | CTP + proton + 1,2-dioctadec-11-enoyl-sn-glycerol 3-phosphate -> CDP-1,2-dioctadec-11-enoylglycerol + Diphosphate | cytosol | 2.7.7.41 | WP_000922446.1 or A31G_RS12485 or A31G_RS05915 | -
CDP-Diacylglycerol pyrophostatase (n-C18:1) | CDP-1,2-dioctadec-11-enoylglycerol + Water -> CMP + 2 proton + 1,2-dioctadec-11-enoyl-sn-glycerol 3-phosphate | cytosol | 3.6.1.26 | WP_001326656.1 or A31G_RS15925 | -
Phosphatidylglycerol synthase (n-C18:1) | CDP-1,2-dioctadec-11-enoylglycerol + Glycerol 3-phosphate -> CMP + proton + Phosphatidylglycerophosphate (dioctadec-11-enoyl, n-C18:1) | cytosol | 2.7.8.5 | WP_001160187.1 or A31G_RS03420 or A31G_RS05920 | -
phosphatidylglycerol phosphate phosphatase (n-C18:1) | Water + Phosphatidylglycerophosphate (dioctadec-11-enoyl, n-C18:1) -> Phosphatidylglycerol (dioctadec-11-enoyl, n-C18:1) + hydrogenphosphate | cytosol | 3.1.3.27 | (WP_000154044.1 or A31G_RS10910) or (WP_001256538.1 or A31G_RS06410) | -
Phosphatidylserine syntase (n-C18:1) | CDP-1,2-dioctadec-11-enoylglycerol + L-serine -> CMP + proton + phosphatidylserine (dioctadec-11-enoyl, n-C18:1) | cytosol | 2.7.8.8 | A31G_RS00035 | -
Phosphatidylserine decarboxylase (n-C18:1) | proton + phosphatidylserine (dioctadec-11-enoyl, n-C18:1) -> Carbon dioxide + phosphatidylethanolamine (dioctadec-11-enoyl, n-C18:1) | cytosol | 4.1.1.65 | A31G_RS14695 | -
Lysophospholipase L1 (2-acylglycerophosphotidate, n-C18:1) | 1-octadec-11-enoyl-sn-glycerol 3-phosphate + Water -> Glycerol 3-phosphate + proton + octadecenoate (n-C18:1) | cytosol | 3.1.1.5 | WP_000487654.1 or A31G_RS16360 | -
anteisopentadecanoyl-glycerol-3-phosphate O-acyltransferase | fa4coa,Anteiso-C15:0 CoA Anteisopentadecanoyl-CoA + Glycerol 3-phosphate + proton -> 1-anteisopentadecanoyl-sn-glycerol 3-phosphate (12-methyl-tetradecanoyl, anteiso-C15) + Coenzyme A | cytosol | 2.3.1.15 | (A31G_RS15315 or WP_001272796.1) or (A31G_RS07460 and A31G_RS20625) | -
anteisopentadecanoyl-1-acylglycerol-3-phosphate O-acyltransferase | 1-anteisopentadecanoyl-sn-glycerol 3-phosphate (12-methyl-tetradecanoyl, anteiso-C15) + fa4coa,Anteiso-C15:0 CoA Anteisopentadecanoyl-CoA -> Coenzyme A + proton + 1,2-dianteisopentadecanoyl-sn-glycerol 3-phosphate (12-methyl-tetradecanoyl, anteiso-C15) | cytosol | 2.3.1.51 | A31G_RS20430 or WP_000965722.1 | -
anteisopentadecanoyl-phosphatidate cytidylyltransferase | CTP + proton + 1,2-dianteisopentadecanoyl-sn-glycerol 3-phosphate (12-methyl-tetradecanoyl, anteiso-C15) -> CDP-1,2-dianteisopentadecanoylglycerol (12-methyl-tetradecanoyl, anteiso-C15) + Diphosphate | cytosol | 2.7.7.41 | WP_000922446.1 or A31G_RS12485 or A31G_RS05915 | -
anteisopentadecanoyl-CDPdiacylglycerolsn-glycerol-3-phosphate 3-phosphatidyltransferase | CDP-1,2-dianteisopentadecanoylglycerol (12-methyl-tetradecanoyl, anteiso-C15) + Glycerol 3-phosphate -> CMP + proton + Phosphatidylglycerophosphate (12-methyl-tetradecanoyl, anteiso-C15) | cytosol | 2.7.8.5 | WP_001160187.1 or A31G_RS03420 or A31G_RS05920 | -
anteisopentadecanoyl-Phosphatidylglycerophosphate phosphohydrolase | Water + Phosphatidylglycerophosphate (12-methyl-tetradecanoyl, anteiso-C15) -> Phosphatidylglycerol (12-methyl-tetradecanoyl, anteiso-C15) + hydrogenphosphate | cytosol | 3.1.3.27 | (A31G_RS10910 or WP_000154044.1) or (A31G_RS06410 or WP_001256538.1) | -
anteisopentadecanoyl-CDPdiacylglycerol-serine O-phosphatidyltransferase | CDP-1,2-dianteisopentadecanoylglycerol (12-methyl-tetradecanoyl, anteiso-C15) + L-serine -> CMP + proton + Phosphatidylserine (12-methyl-tetradecanoyl, anteiso-C15) | cytosol | 2.7.8.8 | A31G_RS00035 | -
anteisopentadecanoyl-phosphatidylserine decarboxylase | proton + Phosphatidylserine (12-methyl-tetradecanoyl, anteiso-C15) -> Carbon dioxide + Phosphatidylethanolamine (12-methyl-tetradecanoyl, anteiso-C15) | cytosol | 4.1.1.65 | A31G_RS14695 | -
anteisoheptadecanoyl-glycerol-3-phosphate O-acyltransferase | fa12coa,Anteiso-C17:0 CoA Anteisoheptadecanoyl-CoA + Glycerol 3-phosphate -> 1-anteisoheptadecanoyl-sn-glycerol 3-phosphate (14-methyl-hexadecanoyl, anteiso-C17) + Coenzyme A | cytosol | 2.3.1.15 | (WP_001272796.1 or A31G_RS15315) or (A31G_RS20625 and A31G_RS07460) | -
anteisoheptadecanoyl-1-acylglycerol-3-phosphate O-acyltransferase | 1-anteisoheptadecanoyl-sn-glycerol 3-phosphate (14-methyl-hexadecanoyl, anteiso-C17) + fa12coa,Anteiso-C17:0 CoA Anteisoheptadecanoyl-CoA -> Coenzyme A + 1,2-dianteisoheptadecanoyl-sn-glycerol 3-phosphate (14-methyl-hexadecanoyl, anteiso-C17) | cytosol | 2.3.1.51 | WP_000965722.1 or A31G_RS20430 | -
anteisoheptadecanoyl-phosphatidate cytidylyltransferase | CTP + proton + 1,2-dianteisoheptadecanoyl-sn-glycerol 3-phosphate (14-methyl-hexadecanoyl, anteiso-C17) -> CDP-1,2-dianteisoheptadecanoylglycerol (14-methyl-hexadecanoyl, anteiso-C17) + Diphosphate | cytosol | 2.7.7.41 | WP_000922446.1 or A31G_RS05915 or A31G_RS12485 | -
anteisoheptadecanoyl-CDPdiacylglycerolsn-glycerol-3-phosphate 3-phosphatidyltransferase | CDP-1,2-dianteisoheptadecanoylglycerol (14-methyl-hexadecanoyl, anteiso-C17) + Glycerol 3-phosphate -> CMP + proton + Phosphatidylglycerophosphate (14-methyl-hexadecanoyl, anteiso-C17) | cytosol | 2.7.8.5 | WP_001160187.1 or A31G_RS03420 or A31G_RS05920 | -
anteisoheptadecanoyl-Phosphatidylglycerophosphate phosphohydrolase | Water + Phosphatidylglycerophosphate (14-methyl-hexadecanoyl, anteiso-C17) -> Phosphatidylglycerol (14-methyl-hexadecanoyl, anteiso-C17) + hydrogenphosphate | cytosol | 3.1.3.27 | (WP_000154044.1 or A31G_RS10910) or (WP_001256538.1 or A31G_RS06410) | -
anteisoheptadecanoyl-CDPdiacylglycerol-serine O-phosphatidyltransferase | CDP-1,2-dianteisoheptadecanoylglycerol (14-methyl-hexadecanoyl, anteiso-C17) + L-serine -> CMP + proton + Phosphatidylserine (14-methyl-hexadecanoyl, anteiso-C17) | cytosol | 2.7.8.8 | A31G_RS00035 | -
anteisoheptadecanoyl-phosphatidylserine decarboxylase | proton + Phosphatidylserine (14-methyl-hexadecanoyl, anteiso-C17) -> Carbon dioxide + Phosphatidylethanolamine (14-methyl-hexadecanoyl, anteiso-C17) | cytosol | 4.1.1.65 | A31G_RS14695 | -
isotetradecanoyl-glycerol-3-phosphate O-acyltransferase | Glycerol 3-phosphate + proton + fa1coa,Iso-C14:0 CoA Isotetradecanoyl-CoA -> 1-isotetradecanoyl-sn-glycerol 3-phosphate (12-methyl-tridecanoyl, iso-C14) + Coenzyme A | cytosol | 2.3.1.15 | (A31G_RS15315 or WP_001272796.1) or (A31G_RS07460 and A31G_RS20625) | -